One subsystem of iCN718 strain model 470.2917, a genome-scale metabolic model of Acinetobacter baumannii strain 470.2917: 20 reactions and 35 genes.

1. Aspartate kinase, EC 2.7.2.4
   L-Aspartate + ATP C10H12N5O13P3 => 4-Phospho-L-aspartate + ADP C10H12N5O10P2  (cytosol)
   Genes: ABAYE2596

2. Aspartate-semialdehyde dehydrogenase, EC 1.2.1.11
   4-Phospho-L-aspartate + H+ + NADPH => L-Aspartate 4-semialdehyde + NADP+ + Phosphate  (cytosol)
   Genes: ABAYE3348

3. Homoserine kinase, EC 2.7.1.39
   ATP C10H12N5O13P3 + L-Homoserine => ADP C10H12N5O10P2 + H+ + O-Phospho-L-homoserine  (cytosol)
   Genes: ABAYE0244

4. Threonine synthase, EC 4.2.3.1
   H2O + O-Phospho-L-homoserine => Phosphate + L-Threonine  (cytosol)
   Genes: ABAYE3531

5. L-threonine deaminase, EC 4.3.1.19
   L-Threonine => 2-Oxobutanoate + Ammonium  (cytosol)
   Genes: ABAYE0691 or ABAYE1083 or ABAYE1649

6. Threonyl-tRNA synthetase, EC 6.1.1.3
   ATP C10H12N5O13P3 + L-Threonine + TRNA(Thr) => AMP C10H12N5O7P + Diphosphate + L-Threonyl-tRNA(Thr)  (cytosol)
   Genes: ABAYE3169

7. Phosphoglycerate dehydrogenase, EC 1.1.1.95
   3-Phospho-D-glycerate + NAD+ => 3-Phosphohydroxypyruvate + H+ + NADH  (cytosol)
   Genes: ABAYE0332

8. Phosphoserine transaminase, EC 2.6.1.52
   3-Phosphohydroxypyruvate + L-Glutamate => 2-Oxoglutarate + O-Phospho-L-serine  (cytosol)
   Genes: ABAYE0877

9. DABAAT, EC 2.6.1.76
   L-2,4-Diaminobutanoate + 2-Oxoglutarate + 2 H+ => L-Aspartate 4-semialdehyde + L-Glutamate  (cytosol)
   Genes: ABAYE1026

10. Phosphoserine phosphatase (L-serine), EC 3.1.3.3
   H2O + O-Phospho-L-serine => Phosphate + L-Serine  (cytosol)
   Genes: ABAYE0098

11. L-serine deaminase, EC 4.3.1.15, 4.3.1.17, 4.3.1.19
   L-Serine <=> Ammonium + Pyruvate  (cytosol)
   Genes: ABAYE2377 or (ABAYE0691 or ABAYE1083 or ABAYE1649)

12. D-serine deaminase, EC 4.3.1.18
   D-Serine <=> Ammonium + Pyruvate  (cytosol)
   Genes: ABAYE2819

13. Seryl-tRNA synthetase, EC 6.1.1.11
   ATP C10H12N5O13P3 + L-Serine + TRNA(Ser) => AMP C10H12N5O7P + Diphosphate + L-Seryl-tRNA(Ser)  (cytosol)
   Genes: ABAYE0757

14. Glycine hydroxymethyltransferase, reversible, EC 2.1.2.1
   L-Serine + 5,6,7,8-Tetrahydrofolate <=> Glycine + H2O + 5,10-Methylenetetrahydrofolate  (cytosol)
   Genes: ABAYE2577 or ABAYE2646

15. Glycyl-tRNA synthetase, EC 6.1.1.14
   ATP C10H12N5O13P3 + Glycine + TRNA(Gly) => AMP C10H12N5O7P + Glycyl-tRNA(Gly) + Diphosphate  (cytosol)
   Genes: ABAYE0367 and ABAYE0368

16. Dihydrolipoamide dehydrogenase
   Dihydrolipoyl carrier protein LarG + NAD+ => H+ + Lipoyl carrier protein LarG + NADH  (cytosol)
   Genes: ABAYE0505 or ABAYE0782 or ABAYE1945

17. Betaine-aldehyde dehydrogenase, EC 1.2.1.8
   Betaine aldehyde + H2O + NAD+ => Glycine betaine + 2 H+ + NADH  (cytosol)
   Genes: ABAYE2867

18. BEF
   Betaine aldehyde + FAD + H2O => FADH2 + Glycine betaine + 2 H+  (cytosol)
   Genes: ABAYE2868

19. CAOPT
   Aminoacetone + O2 <=> Hydrogen peroxide + Methylglyoxal + Ammonia  (cytosol)
   Genes: tynA

20. Aldose reductase (methylglyoxal), EC 1.1.1, 1.1.1.-
   H+ + Methylglyoxal + NADPH => Acetol cytosol + NADP+  (cytosol)
   Genes: ABAYE0043 or ABAYE0109 or ABAYE1356 or ABAYE2589 or ABAYE2607 or ABAYE2613 or ABAYE2618 or ABAYE2845 or ABAYE3187 or ABAYE3378

Subsystem: Glycine, serine and threonine metabolism